m9-EX_glc_e7.44-osmotic_stress_7minContext_Model (extrevaro/e-merlin): Phenylalanine, tyrosine and tryptophan biosynthesis
Organism: Pseudomonas putida KT2440
9 reactions and 14 genes.
The model file names no subsystems; reactions are grouped by the subsystem or pathway that their identifiers have in BiGG, VMH, KEGG or MetaCyc, so a group may be only a fragment of its pathway.

1. Anthranilate synthase 2 (ANS2), EC 4.1.3.27
   Chorismate + Ammonium → Anthranilate + H+ + H2O + Pyruvate  (cytosol)
   Genes: PP_0417 and PP_0420

2. Prephenate transaminase (AROAT)
   L-Glutamate + H+ + Prephenate ⇌ L-Arogenate + 2-Oxoglutarate  (cytosol)
   Genes: PP_1972 or PP_3590

3. L-Arogenate hydro-lyase (AROH), EC 4.2.1.51, 4.2.1.91
   L-Arogenate → CO2 + H2O + L-Phenylalanine  (cytosol)
   Genes: PP_1769

4. 3-phosphoshikimate 1-carboxyvinyltransferase (PSCVT_copy1), EC 2.5.1.19
   Phosphoenolpyruvate + Shikimate 5-phosphate ⇌ 5-O-(1-Carboxyvinyl)-3-phosphoshikimate + Phosphate  (cytosol)
   Genes: PP_1770

5. Quinate dehydrogenase  NADP (QUIDHy)
   NADP+ + Quinate ⇌ 3-Dehydroquinate + H+ + NADPH  (cytosol)
   Genes: PP_2406 or PP_3002

6. 3-dehydroquinate dehydratase, irreversible (DHQTi_copy1), EC 4.2.1.10
   3-Dehydroquinate ⇌ 3-Dehydroshikimate + H2O  (cytosol)
   Genes: PP_0560 or PP_2407 or PP_3003

7. 3-dehydroquinate dehydratase, irreversible (DHQTi_copy2), EC 4.2.1.10
   3-Dehydroquinate → 3-Dehydroshikimate + H2O  (cytosol)
   Genes: PP_0560 or PP_2407 or PP_3003

8. Tryptophan synthase (indoleglycerol phosphate) (TRPS1_copy1), EC 4.2.1.20
   C'-(3-Indolyl)-glycerol 3-phosphate + L-Serine → Glyceraldehyde 3-phosphate + H2O + L-Tryptophan  (cytosol)
   Genes: PP_0082 and PP_0083

9. Phosphoribosylanthranilate isomerase (irreversible) (PRAIi_copy2), EC 5.3.1.24
   N-(5-Phospho-D-ribosyl)anthranilate → 1-(2-Carboxyphenylamino)-1-deoxy-D-ribulose 5-phosphate  (cytosol)
   Genes: PP_1995